A KEGG organism pathway
Organism: Bacillus thuringiensis YBT-1518 (Prokaryotes > Bacteria > Bacilli > Bacillus)
Projected from a reference pathway through KEGG orthologs, so not all of it need apply to this organism.

Reaction sequence 1:
1) Acetyl-CoA + Oxaloacetate <=> Citrate. Citrate + CoA <=> Acetyl-CoA + H2O + Oxaloacetate (R00351, EC 2.3.3.1). Catalysed by citrate synthase: YBT1518_12680, YBT1518_25395.
2) Citrate <=> Isocitrate. Citrate <=> cis-Aconitate + H2O (R01325, EC 4.2.1.3). Catalysed by aconitate hydratase: YBT1518_19840. Then: Isocitrate <=> cis-Aconitate + H2O (R01900, EC 4.2.1.3). Catalysed by aconitate hydratase: YBT1518_19840. Alternatively: Citrate <=> Isocitrate (R01324, EC 4.2.1.3). Catalysed by aconitate hydratase: YBT1518_19840.
3) Isocitrate => 2-Oxoglutarate. Isocitrate + NADP+ <=> Oxalosuccinate + NADPH + H+ (R01899, EC 1.1.1.42). Catalysed by isocitrate dehydrogenase: YBT1518_25390. Then: Oxalosuccinate <=> 2-Oxoglutarate + CO2 (R00268, EC 1.1.1.42). Catalysed by isocitrate dehydrogenase: YBT1518_25390. Alternatively: Isocitrate + NADP+ <=> 2-Oxoglutarate + CO2 + NADPH + H+ (R00267, EC 1.1.1.42). Catalysed by isocitrate dehydrogenase: YBT1518_25390.
4) 2-Oxoglutarate + Enzyme N6-(lipoyl)lysine => [Dihydrolipoyllysine-residue succinyltransferase] S-succinyldihydrolipoyllysine. 2-Oxoglutarate + Thiamin diphosphate <=> 3-Carboxy-1-hydroxypropyl-ThPP + CO2 (R00621, EC 1.2.4.2). Catalysed by 2-oxoglutarate dehydrogenase E1 component: sucA (YBT1518_07330). Then: 3-Carboxy-1-hydroxypropyl-ThPP + Enzyme N6-(lipoyl)lysine <=> [Dihydrolipoyllysine-residue succinyltransferase] S-succinyldihydrolipoyllysine + Thiamin diphosphate (R03316, EC 1.2.4.2). Catalysed by 2-oxoglutarate dehydrogenase E1 component: sucA. Alternatively: 2-Oxoglutarate + Enzyme N6-(lipoyl)lysine <=> [Dihydrolipoyllysine-residue succinyltransferase] S-succinyldihydrolipoyllysine + CO2 (R01700, EC 1.2.4.2). Catalysed by 2-oxoglutarate dehydrogenase E1 component: sucA.
5) [Dihydrolipoyllysine-residue succinyltransferase] S-succinyldihydrolipoyllysine <=> Succinyl-CoA + Enzyme N6-(dihydrolipoyl)lysine. Succinyl-CoA + Enzyme N6-(dihydrolipoyl)lysine <=> CoA + [Dihydrolipoyllysine-residue succinyltransferase] S-succinyldihydrolipoyllysine (R02570, EC 2.3.1.61). Catalysed by 2-oxoglutarate dehydrogenase E2 component (dihydrolipoamide succinyltransferase): YBT1518_07325.
6) Enzyme N6-(dihydrolipoyl)lysine <=> Enzyme N6-(lipoyl)lysine. Enzyme N6-(dihydrolipoyl)lysine + NAD+ <=> Enzyme N6-(lipoyl)lysine + NADH + H+ (R07618, EC 1.8.1.4). Catalysed by dihydrolipoyl dehydrogenase: acoL (YBT1518_15300), YBT1518_23005, YBT1518_22020.
- Alternative to steps 4-5: 2-Oxoglutarate <=> Succinyl-CoA. 2 Reduced ferredoxin + Succinyl-CoA + CO2 + 2 H+ <=> 2 Oxidized ferredoxin + 2-Oxoglutarate + CoA (R01197, EC 1.2.7.11, 1.2.7.3). Catalysed by 2-oxoglutarate/2-oxoacid ferredoxin oxidoreductase subunit alpha: YBT1518_20725; 2-oxoglutarate/2-oxoacid ferredoxin oxidoreductase subunit beta: YBT1518_20720.
7) Succinyl-CoA <=> Succinate. ATP + Succinate + CoA <=> ADP + Orthophosphate + Succinyl-CoA (R00405, EC 6.2.1.5). Catalysed by succinyl-CoA synthetase alpha subunit: YBT1518_21025; succinyl-CoA synthetase beta subunit: sucC (YBT1518_21030). Alternatively: Succinyl-CoA + Acetate <=> Acetyl-CoA + Succinate (R10343, EC 2.8.3.18). Catalysed by succinyl-CoA:acetate CoA-transferase: YBT1518_10350.
8) Succinate <=> Fumarate. Quinone + Succinate <=> Hydroquinone + Fumarate (R02164, EC 1.3.5.1). Catalysed by succinate dehydrogenase flavoprotein subunit: sdhA (YBT1518_24995); succinate dehydrogenase iron-sulfur subunit: sdhB (YBT1518_24990); succinate dehydrogenase cytochrome b subunit: YBT1518_25000.
9) Fumarate <=> (S)-Malate. (S)-Malate <=> Fumarate + H2O (R01082, EC 4.2.1.2). Catalysed by fumarate hydratase, class I: YBT1518_02595; fumarate hydratase, class II: fumC (YBT1518_09925).
10) (S)-Malate => Oxaloacetate. (S)-Malate + NAD+ <=> Oxaloacetate + NADH + H+ (R00342, EC 1.1.1.37). Catalysed by malate dehydrogenase: YBT1518_25385. Alternatively: (S)-Malate + Quinone <=> Oxaloacetate + Hydroquinone (R00361, EC 1.1.5.4). Catalysed by malate dehydrogenase (quinone): YBT1518_16360.

Reaction sequence 2:
1) Pyruvate + Thiamin diphosphate => 2-(alpha-Hydroxyethyl)thiamine diphosphate. Pyruvate + Thiamin diphosphate <=> 2-(alpha-Hydroxyethyl)thiamine diphosphate + CO2 (R00014, EC 1.2.4.1). Catalysed by pyruvate dehydrogenase E1 component subunit alpha: YBT1518_22035; pyruvate dehydrogenase E1 component subunit beta: YBT1518_22030.
2) 2-(alpha-Hydroxyethyl)thiamine diphosphate + Enzyme N6-(lipoyl)lysine <=> [Dihydrolipoyllysine-residue acetyltransferase] S-acetyldihydrolipoyllysine + Thiamin diphosphate (R03270, EC 1.2.4.1). Catalysed by pyruvate dehydrogenase E1 component subunit alpha: YBT1518_22035; pyruvate dehydrogenase E1 component subunit beta: YBT1518_22030.
3) [Dihydrolipoyllysine-residue acetyltransferase] S-acetyldihydrolipoyllysine <=> Acetyl-CoA + Enzyme N6-(dihydrolipoyl)lysine. Acetyl-CoA + Enzyme N6-(dihydrolipoyl)lysine <=> CoA + [Dihydrolipoyllysine-residue acetyltransferase] S-acetyldihydrolipoyllysine (R02569, EC 2.3.1.12). Catalysed by pyruvate dehydrogenase E2 component (dihydrolipoyllysine-residue acetyltransferase): YBT1518_15305, YBT1518_22025.
- Alternative to steps 1-3: Pyruvate => Acetyl-CoA. Pyruvate + CoA + NAD+ <=> Acetyl-CoA + CO2 + NADH + H+ (R00209, EC 1.2.1.104). Catalysed by pyruvate dehydrogenase E1 component subunit alpha: YBT1518_22035; pyruvate dehydrogenase E1 component subunit beta: YBT1518_22030; dihydrolipoyl dehydrogenase: acoL, YBT1518_23005, YBT1518_22020; pyruvate dehydrogenase E2 component (dihydrolipoyllysine-residue acetyltransferase): YBT1518_15305, YBT1518_22025. Alternatively: 2 Reduced ferredoxin + Acetyl-CoA + CO2 + 2 H+ <=> 2 Oxidized ferredoxin + Pyruvate + CoA (R01196, EC 1.2.7.11). Catalysed by 2-oxoglutarate/2-oxoacid ferredoxin oxidoreductase subunit alpha: YBT1518_20725; 2-oxoglutarate/2-oxoacid ferredoxin oxidoreductase subunit beta: YBT1518_20720.
4) Enzyme N6-(dihydrolipoyl)lysine <=> Enzyme N6-(lipoyl)lysine. Reaction R07618 (acoL, YBT1518_23005, YBT1518_22020), as in step 6 of reaction sequence 1.

Further reactions:
- Oxaloacetate => Phosphoenolpyruvate. ATP + Oxaloacetate <=> ADP + Phosphoenolpyruvate + CO2 (R00341, EC 4.1.1.49). Catalysed by phosphoenolpyruvate carboxykinase (ATP): YBT1518_26380.
- Pyruvate => Oxaloacetate. ATP + Pyruvate + HCO3- <=> ADP + Orthophosphate + Oxaloacetate (R00344, EC 6.4.1.1). Catalysed by pyruvate carboxylase: YBT1518_21905.

Compounds on the reference map, across all species:
Pyruvate; Acetyl-CoA; 2-Oxoglutarate; Oxaloacetate; Succinate; Thiamin diphosphate; Phosphoenolpyruvate; Succinyl-CoA; Fumarate; (S)-Malate; Citrate; Isocitrate; cis-Aconitate; 2-(alpha-Hydroxyethyl)thiamine diphosphate; Oxalosuccinate; 3-Carboxy-1-hydroxypropyl-ThPP; Enzyme N6-(lipoyl)lysine; Enzyme N6-(dihydrolipoyl)lysine; [Dihydrolipoyllysine-residue succinyltransferase] S-succinyldihydrolipoyllysine; [Dihydrolipoyllysine-residue acetyltransferase] S-acetyldihydrolipoyllysine

Name of this pathway: Citrate cycle (TCA cycle) - Bacillus thuringiensis YBT-1518
KEGG pathway bthu00020
Class: Metabolism > Carbohydrate metabolism

The citrate cycle (TCA cycle, Krebs cycle) is an important aerobic pathway for the final steps of the oxidation of carbohydrates and fatty acids. The cycle starts with acetyl-CoA, the activated form of acetate, derived from glycolysis and pyruvate oxidation for carbohydrates and from beta oxidation of fatty acids. The two-carbon acetyl group in acetyl-CoA is transferred to the four-carbon compound of oxaloacetate to form the six-carbon compound of citrate. In a series of reactions two carbons in citrate are oxidized to CO2 and the reaction pathway supplies NADH for use in the oxidative phosphorylation and other metabolic processes. The pathway also supplies important precursor metabolites including 2-oxoglutarate. At the end of the cycle the remaining four-carbon part is transformed back to oxaloacetate. According to the genome sequence data, many organisms seem to lack genes for the full cycle, but contain genes for specific segments.

Modules complete in this genome:
- Citrate cycle, first carbon oxidation, oxaloacetate => 2-oxoglutarate (M00010)
- Citrate cycle, second carbon oxidation, 2-oxoglutarate => oxaloacetate (M00011)
- Gluconeogenesis, oxaloacetate => fructose-6P (M00003)
- Citrate cycle (TCA cycle, Krebs cycle) (M00009)
- Pyruvate oxidation, pyruvate => acetyl-CoA (M00307)
- Methylcitrate cycle (M00982)

Related pathways:
- Glycolysis / Gluconeogenesis; Ascorbate and aldarate metabolism; Fatty acid biosynthesis; Fatty acid degradation; Oxidative phosphorylation; Arginine biosynthesis; Alanine, aspartate and glutamate metabolism; Valine, leucine and isoleucine degradation; Tyrosine metabolism; D-Amino acid metabolism; Glyoxylate and dicarboxylate metabolism
